D-Glutamine and D-glutamate metabolism in Lactobacillus sp. UMNPBX4
Subsystem of Lactobacillus sp. UMNPBX4 (Tjmoutinho/Lactobacillus), a genome-scale metabolic model of Lactobacillus sp. UMNPBX4. It holds 3 reactions and 3 genes.
The model file names no subsystems; reactions are grouped by the subsystem or pathway that their identifiers have in BiGG, VMH, KEGG or MetaCyc, so a group may be only a fragment of its pathway.

1. glutamate racemase, EC 5.1.1.3
   L-Glutamate <=> D-Glutamate  (cytosol)
   Genes: 2042043_._3_._peg_._685 or 2042043_._3_._peg_._2015

2. UDP-N-acetylmuramoyl-L-alanine:D-glutamate ligase(ADP-forming), EC 6.3.2.9
   ATP + D-Glutamate + UDP-N-acetylmuramoyl-L-alanine => ADP + Phosphate + H+ + UDP-N-acetylmuramoyl-L-alanyl-D-glutamate  (cytosol)
   Genes: 2042043_._3_._peg_._1433

3. UDP-N-acetylmuramate:L-alanine ligase (ADP-forming), EC 6.3.2.8
   ATP + L-Alanine + UDP-MurNAc => ADP + Phosphate + H+ + UDP-N-acetylmuramoyl-L-alanine  (cytosol)

Genes: 2042043_._3_._peg_._1433, 2042043_._3_._peg_._685, 2042043_._3_._peg_._2015